Folate metabolism in Prevotella buccalis ATCC 35310
Subsystem of AGORA2 Prevotella buccalis ATCC 35310, a genome-scale metabolic model of Prevotella buccalis ATCC 35310, version 2.01. It holds 23 reactions and 18 genes.
Reactions are grouped by the subsystem they have in other AGORA2 strains.

- 5-Methyltetrahydrofolate + Oxidized ferredoxin <=> Reduced ferredoxin + H+ + 5,10-Methylenetetrahydrofolate in the cytoplasm. 5-methyltetrahydrofolate:ferredoxin oxidoreductase, no gene assigned.
- 5,10-Methylenetetrahydrofolate + NADP+ <=> 5,10-Methenyltetrahydrofolate + NADPH in the cytoplasm. Methylenetetrahydrofolate Dehydrogenase (NADP) (EC 1.5.1.5), encoded by HMPREF0650_RS03360 and HMPREF0650_RS03360.
- H2O + 5,10-Methenyltetrahydrofolate <=> 10-Formyltetrahydrofolate + H+ in the cytoplasm. Methenyltetrahydrofolate Cyclohydrolase (EC 3.5.4.9), encoded by HMPREF0650_RS05545 or (HMPREF0650_RS03360 and HMPREF0650_RS03360).
- 10-Formyltetrahydrofolate + ATP + 4 L-glutamate => 10-formyltetrahydrofolate-[Glu](5) + ADP + 3 H2O + H+ + phosphate in the cytoplasm. Folylpolyglutamate Synthetase (10Fthf) (EC 6.3.2.17), encoded by HMPREF0650_RS06940 and HMPREF0650_RS06940.
- chorismate + L-glutamine => 4-amino-4-deoxychorismate + L-glutamate in the cytoplasm. 4-amino-4-deoxychorismate synthase (EC 2.6.1.85), encoded by HMPREF0650_RS10930 or HMPREF0650_RS10930 or HMPREF0650_RS10935.
- 4-amino-4-deoxychorismate => 4-Aminobenzoate + H+ + Pyruvate in the cytoplasm. 4-aminobenzoate synthase (EC 4.1.3.38), encoded by HMPREF0650_RS10940.
- 2-Amino-4-hydroxy-6-hydroxymethyl-7,8-dihydropteridine + 4-Aminobenzoate => Dihydropteroate + H2O in the cytoplasm. dihydropteroate synthase (EC 2.5.1.15), encoded by HMPREF0650_RS08290.
- ATP + Dihydropteroate + L-glutamate => ADP + 7,8-Dihydrofolate + H+ + phosphate in the cytoplasm. dihydrofolate synthase (EC 6.3.2.12), encoded by HMPREF0650_RS06940 and HMPREF0650_RS06940.
- 7,8-Dihydrofolate + NADP+ <=> Folate + NADPH in the cytoplasm. dihydrofolate reductase (EC 1.5.1.3), encoded by HMPREF0650_RS11365.
- 7,8-Dihydrofolate + H+ + NADPH <=> NADP+ + 5,6,7,8-Tetrahydrofolate in the cytoplasm. Dihydrofolate Reductase (EC 1.5.1.3), encoded by HMPREF0650_RS11365.
- ATP + L-glutamate + 5,6,7,8-Tetrahydrofolate => ADP + H+ + phosphate + Tetrahydrofolyl-[Glu](2) in the cytoplasm. TetrahydrofolateL-glutamate gamma-ligase (ADP-forming) (EC 6.3.2.17), encoded by HMPREF0650_RS06940 and HMPREF0650_RS06940.
- ATP + Formate + 5,6,7,8-Tetrahydrofolate => 10-Formyltetrahydrofolate + ADP + phosphate in the cytoplasm. Formate-Tetrahydrofolate Ligase (EC 6.3.2.17), encoded by HMPREF0650_RS05545.
- 5-Formiminotetrahydrofolate + L-glutamate <=> N-Formimidoyl-L-glutamate + H+ + 5,6,7,8-Tetrahydrofolate in the cytoplasm. Glutamate formiminotransferase (EC 2.1.2.5) @ Glutamate formyltransferase, encoded by HMPREF0650_RS05020.
- 2-Amino-4-hydroxy-6-hydroxymethyl-7,8-dihydropteridine diphosphate + 4-Aminobenzoate => Dihydropteroate + Diphosphate in the cytoplasm. dihydropteroate synthase (EC 2.5.1.15), encoded by HMPREF0650_RS08290.
- 7,8-dihydroneopterin 3-triphosphate(4-) + 3 H2O => Dihydroneopterin + 2 H+ + 3 phosphate in the cytoplasm. alkaline phosphatase (Dihydroneopterin) (EC 3.1.3.1), encoded by HMPREF0650_RS01160 or HMPREF0650_RS07630 or HMPREF0650_RS09900.
- Dihydroneopterin => 2-Amino-4-hydroxy-6-hydroxymethyl-7,8-dihydropteridine + glycolaldehyde in the cytoplasm. dihydroneopterin aldolase (EC 4.1.2.25), encoded by HMPREF0650_RS04560.
- 2-Amino-4-hydroxy-6-hydroxymethyl-7,8-dihydropteridine + ATP => 2-Amino-4-hydroxy-6-hydroxymethyl-7,8-dihydropteridine diphosphate + AMP + H+ in the cytoplasm. 2-amino-4-hydroxy-6-hydroxymethyldihydropteridine diphosphokinase (EC 2.7.6.3), encoded by HMPREF0650_RS05235 or HMPREF0650_RS04050.
- meso-2,6-Diaminoheptanedioate + H2O + NADP+ <=> H+ + L-2-Amino-6-oxopimelate + NADPH + Ammonium in the cytoplasm. Meso-diaminopimelate D-dehydrogenase (EC 1.4.1.16), encoded by HMPREF0650_RS07440.
- 5-formyltetrahydrofolate(2-) + ATP => ADP + 5,10-Methenyltetrahydrofolate + phosphate in the cytoplasm. 5-Formethyltetrahydrofolate Cyclo-Ligase (EC 6.3.3.2), encoded by HMPREF0650_RS02445.
- GTP + H2O => Formamidopyrimidine nucleoside triphosphate in the cytoplasm. GTP 7, 8-8, 9-Dihydrolase (EC 3.5.4.16), encoded by HMPREF0650_RS03950.
- Formamidopyrimidine nucleoside triphosphate + H2O => 2,5-Diaminopyrimidine nucleoside triphosphate + Formate + H+ in the cytoplasm. Formamidopyrimidine Nucleoside Triphosphate 7, 8-8, 9-Dihydrolase (EC 3.5.4.16), encoded by HMPREF0650_RS03950.
- 2,5-Diaminopyrimidine nucleoside triphosphate => 2,5-Diamino-6-(5-triphosphoryl-3,4-trihydroxy-2-oxopentyl)- amino-4-oxopyrimidine in the cytoplasm. GTP 7, 8-8, 9-Dihydrolase (EC 3.5.4.16), encoded by HMPREF0650_RS03950.
- 7,8-dihydroneopterin 3-triphosphate(4-) + H2O => 2,5-Diamino-6-(5-triphosphoryl-3,4-trihydroxy-2-oxopentyl)- amino-4-oxopyrimidine in the cytoplasm. 2-Amino-4-Hydroxy-6- (Erythro-1, 2, 3-Trihydroxypropyl) Dihydropteridine Triphosphate 7, 8-8, 9-Dihydrolase (EC 3.5.4.16), encoded by HMPREF0650_RS03950.

Genes: HMPREF0650_RS10940, HMPREF0650_RS10930, HMPREF0650_RS10935, HMPREF0650_RS01160, HMPREF0650_RS07630, HMPREF0650_RS09900, HMPREF0650_RS07440, HMPREF0650_RS11365, HMPREF0650_RS06940, HMPREF0650_RS04560, HMPREF0650_RS08290, HMPREF0650_RS02445, HMPREF0650_RS05545, HMPREF0650_RS05020, HMPREF0650_RS05235, HMPREF0650_RS04050, HMPREF0650_RS03360, HMPREF0650_RS03950